A3M17 (sirno/niche_expansion_data): Murein Recycling
Organism: an organism or community that the file does not name
29 reactions and 21 genes.
The model file names no subsystems; reactions are grouped by the subsystem or pathway that their identifiers have in BiGG, VMH, KEGG or MetaCyc, so a group may be only a fragment of its pathway.

reaction | equation | compartment | EC | gene rule | PMID
Murein D,D-endopeptidase (murein5px4p) (periplasm) | H2O + Two disacharide linked murein units, pentapeptide crosslinked tetrapeptide (A2pm->D-ala) (middle of chain) => Two linked disacharide pentapeptide and tetrapeptide murein units (uncrosslinked, middle of chain) | periplasm | - | SEED_fig_6666666_289164_peg_1927 or SEED_fig_6666666_289164_peg_3743 | -
Murein D,D-endopeptidase (murein4px4px4p) (periplasm) | H2O + Three disacharide linked murein units (tetrapeptide crosslinked tetrapeptide (A2pm->D-ala) & tetrapeptide corsslinked tetrapeptide (A2pm->D-ala)) (middle of chain) => Three disacharide linked murein units (tetrapeptide crosslinked tetrapeptide (A2pm->D-ala), one uncrosslinked tetrapaptide) (middle of chain) | periplasm | - | SEED_fig_6666666_289164_peg_1927 or SEED_fig_6666666_289164_peg_3743 | -
Murein lytic transglycosylase (murein4px4p4p) (periplasm) | Three disacharide linked murein units (tetrapeptide crosslinked tetrapeptide (A2pm->D-ala), one uncrosslinked tetrapaptide) (middle of chain) => N-Acetyl-D-glucosamine(anhydrous)N-Acetylmuramyl-tetrapeptide + Two disacharide linked murein units, tetrapeptide corsslinked tetrapeptide (A2pm->D-ala) (middle of chain) | periplasm | - | SEED_fig_6666666_289164_peg_2181 or SEED_fig_6666666_289164_peg_2270 or SEED_fig_6666666_289164_peg_2809 or SEED_fig_6666666_289164_peg_3974 | -
N-Acetyl-D-glucosamine(anhydrous)N-Acetylmuramyl-tetrapeptide amidase (periplasm) | N-Acetyl-D-glucosamine(anhydrous)N-Acetylmuramyl-tetrapeptide + H2O => L-alanine-D-glutamate-meso-2,6-diaminoheptanedioate-D-alanine + N-Acetyl-D-glucosamine(anhydrous)N-Acetylmuramic acid | periplasm | - | SEED_fig_6666666_289164_peg_715 | -
Tetrapeptide (LalaDgluMdapDala) transport via ABC system (periplasm) | ATP [cytosol] + H2O [cytosol] + L-alanine-D-glutamate-meso-2,6-diaminoheptanedioate-D-alanine [periplasm] => L-alanine-D-glutamate-meso-2,6-diaminoheptanedioate-D-alanine [cytosol] + ADP [cytosol] + H+ [cytosol] + Phosphate [cytosol] | several | - | (SEED_fig_6666666_289164_peg_1710 and SEED_fig_6666666_289164_peg_1711 and SEED_fig_6666666_289164_peg_2629 and SEED_fig_6666666_289164_peg_2630) or (SEED_fig_6666666_289164_peg_1710 and SEED_fig_6666666_289164_peg_1711 and SEED_fig_6666666_289164_peg_2628 and SEED_fig_6666666_289164_peg_2629 and SEED_fig_6666666_289164_peg_2630) | -
Tetrapeptide L,D-carboxypeptidase | L-alanine-D-glutamate-meso-2,6-diaminoheptanedioate-D-alanine + H2O => L-alanine-D-glutamate-meso-2,6-diaminoheptanedioate + D-Alanine | cytosol | - | - | -
L-alanyl-gamma-D-glutamyl-meso-diaminopimelate hydrolase | L-alanine-D-glutamate-meso-2,6-diaminoheptanedioate + H2O => Meso-2,6-Diaminoheptanedioate + L-alanine-D-glutamate | cytosol | - | - | -
L-alanyl-gamma-glutamate epimerase | L-alanine-D-glutamate <=> L-alanine-L-glutamate | cytosol | 5.1.1.20 | SEED_fig_6666666_289164_peg_4336 | -
L-alanyl-gamma-L-glutamate peptidase | L-alanine-L-glutamate + H2O => L-Alanine + L-Glutamate | cytosol | 3.4.13.18 | - | -
UDP-N-acetylmuramate:L-alanyl-gamma-D-glutamyl-meso-diaminopimelate ligase | L-alanine-D-glutamate-meso-2,6-diaminoheptanedioate + ATP + UDP-N-acetylmuramate => ADP + H+ + Phosphate + UDP-N-acetylmuramoyl-L-alanyl-D-gamma-glutamyl-meso-2,6-diaminopimelate | cytosol | - | - | -
GlcNAc-anhMurNAc tetrapeptide transport in via proton symport (periplasm) | N-Acetyl-D-glucosamine(anhydrous)N-Acetylmuramyl-tetrapeptide [periplasm] + H+ [periplasm] => N-Acetyl-D-glucosamine(anhydrous)N-Acetylmuramyl-tetrapeptide [cytosol] + H+ [cytosol] | several | - | - | -
N-Acetyl-D-glucosamine(anhydrous)N-Acetylmuramyl-tetrapeptide amidase | N-Acetyl-D-glucosamine(anhydrous)N-Acetylmuramyl-tetrapeptide + H2O => L-alanine-D-glutamate-meso-2,6-diaminoheptanedioate-D-alanine + N-Acetyl-D-glucosamine(anhydrous)N-Acetylmuramic acid | cytosol | - | SEED_fig_6666666_289164_peg_1277 | -
N-Acetyl-D-glucosamine(anhydrous)N-Acetylmuramyl beta -1,4-N-acetylglucosaminidase | N-Acetyl-D-glucosamine(anhydrous)N-Acetylmuramic acid + H2O => N-Acetyl-D-glucosamine + 1,6-anhydrous-N-Acetylmuramate | cytosol | - | SEED_fig_6666666_289164_peg_673 | -
N-acetylglucosamine kinase | N-Acetyl-D-glucosamine + ATP => N-Acetyl-D-glucosamine 6-phosphate + ADP + H+ | cytosol | 2.7.1.59 | - | -
1,6-anhydrous-N-Acetylmuramate kinase | 1,6-anhydrous-N-Acetylmuramate + ATP + H2O => N-acetylmuramate 6-phosphate + ADP + H+ | cytosol | - | SEED_fig_6666666_289164_peg_1443 | -
N-Acetyl-D-glucosamine(anhydrous)N-Acetylmuramyl-tetrapeptide L,D-carboxypeptidase | N-Acetyl-D-glucosamine(anhydrous)N-Acetylmuramyl-tetrapeptide + H2O => D-Alanine + N-Acetyl-D-glucosamine(anhydrous)N-Acetylmuramyl-tripeptide | cytosol | - | - | -
N-Acetyl-D-glucosamine(anhydrous)N-Acetylmuramyl-tripeptide amidase | N-Acetyl-D-glucosamine(anhydrous)N-Acetylmuramyl-tripeptide + H2O => L-alanine-D-glutamate-meso-2,6-diaminoheptanedioate + N-Acetyl-D-glucosamine(anhydrous)N-Acetylmuramic acid | cytosol | - | SEED_fig_6666666_289164_peg_1277 | -
N-Acetyl-D-glucosamine(anhydrous)N-Acetylmuramyl-tripeptide beta -1,4-N-acetylglucosaminidase | N-Acetyl-D-glucosamine(anhydrous)N-Acetylmuramyl-tripeptide + H2O => N-Acetyl-D-glucosamine + 1,6-anhydrous-N-Acetylmuramyl-tripeptide | cytosol | - | SEED_fig_6666666_289164_peg_673 | -
Anhydrous-N-Acetylmuramyl-tripeptide amidase | 1,6-anhydrous-N-Acetylmuramyl-tripeptide + H2O => L-alanine-D-glutamate-meso-2,6-diaminoheptanedioate + 1,6-anhydrous-N-Acetylmuramate | cytosol | - | SEED_fig_6666666_289164_peg_1277 | -
N-Acetyl-D-glucosamine(anhydrous)N-Acetylmuramyl-tetrapeptide beta -1,4-N-acetylglucosaminidase | N-Acetyl-D-glucosamine(anhydrous)N-Acetylmuramyl-tetrapeptide + H2O => N-Acetyl-D-glucosamine + 1,6-anhydrous-N-Acetylmuramyl-tetrapeptide | cytosol | - | SEED_fig_6666666_289164_peg_673 | -
Anhydrous-N-Acetylmuramyl-tetrapeptide amidase | 1,6-anhydrous-N-Acetylmuramyl-tetrapeptide + H2O => L-alanine-D-glutamate-meso-2,6-diaminoheptanedioate-D-alanine + 1,6-anhydrous-N-Acetylmuramate | cytosol | - | SEED_fig_6666666_289164_peg_1277 | -
Murein D,D-endopeptidase (murein4px4p) (periplasm) | H2O + Two disacharide linked murein units, tetrapeptide corsslinked tetrapeptide (A2pm->D-ala) (middle of chain) => Two linked disacharide tetrapeptide murein units (uncrosslinked, middle of chain) | periplasm | - | SEED_fig_6666666_289164_peg_1927 or SEED_fig_6666666_289164_peg_3743 | -
Murein lytic transglycosylase (murein4p4p) (periplasm) | Two linked disacharide tetrapeptide murein units (uncrosslinked, middle of chain) => 2 N-Acetyl-D-glucosamine(anhydrous)N-Acetylmuramyl-tetrapeptide | periplasm | - | SEED_fig_6666666_289164_peg_2181 or SEED_fig_6666666_289164_peg_2270 or SEED_fig_6666666_289164_peg_2809 or SEED_fig_6666666_289164_peg_3974 | -
Murein L,D-endopeptidase (murein3px3p) (periplasm) | H2O + Two disacharide linked murein units, tripeptide crosslinked tripeptide (A2pm->A2pm) (middle of chain) => Two linked disacharide tripeptide murein units (uncrosslinked, middle of chain) | periplasm | - | SEED_fig_6666666_289164_peg_1208 or SEED_fig_6666666_289164_peg_2914 or SEED_fig_6666666_289164_peg_3624 or SEED_fig_6666666_289164_peg_3625 or SEED_fig_6666666_289164_peg_732 | -
Murein lytic transglycosylase (murein3p3p) (periplasm) | Two linked disacharide tripeptide murein units (uncrosslinked, middle of chain) => 2 N-Acetyl-D-glucosamine(anhydrous)N-Acetylmuramyl-tripeptide | periplasm | - | SEED_fig_6666666_289164_peg_2181 or SEED_fig_6666666_289164_peg_2270 or SEED_fig_6666666_289164_peg_2809 or SEED_fig_6666666_289164_peg_3974 | -
N-Acetyl-D-glucosamine(anhydrous)N-Acetylmuramyl-tripeptide amidase (periplasm) | N-Acetyl-D-glucosamine(anhydrous)N-Acetylmuramyl-tripeptide + H2O => L-alanine-D-glutamate-meso-2,6-diaminoheptanedioate + N-Acetyl-D-glucosamine(anhydrous)N-Acetylmuramic acid | periplasm | - | SEED_fig_6666666_289164_peg_715 | -
Tripeptide (LalaDgluMdap) transport via ABC system (periplasm) | ATP [cytosol] + H2O [cytosol] + L-alanine-D-glutamate-meso-2,6-diaminoheptanedioate [periplasm] => L-alanine-D-glutamate-meso-2,6-diaminoheptanedioate [cytosol] + ADP [cytosol] + H+ [cytosol] + Phosphate [cytosol] | several | - | (SEED_fig_6666666_289164_peg_1710 and SEED_fig_6666666_289164_peg_1711 and SEED_fig_6666666_289164_peg_2629 and SEED_fig_6666666_289164_peg_2630) or (SEED_fig_6666666_289164_peg_1710 and SEED_fig_6666666_289164_peg_1711 and SEED_fig_6666666_289164_peg_2628 and SEED_fig_6666666_289164_peg_2629 and SEED_fig_6666666_289164_peg_2630) | -
Murein L,D-endopeptidase (murein5px3p) (periplasm) | H2O + Two disacharide linked murein units, pentapeptide corsslinked tripeptide (A2pm->A2pm) (middle of chain) => Two linked disacharide pentapeptide and tripeptide murein units (uncrosslinked, middle of chain) | periplasm | - | SEED_fig_6666666_289164_peg_1208 or SEED_fig_6666666_289164_peg_2914 or SEED_fig_6666666_289164_peg_3624 or SEED_fig_6666666_289164_peg_3625 or SEED_fig_6666666_289164_peg_732 | -
Murein lytic transglycosylase (murein4p3p) (periplasm) | Two linked disacharide tetrapeptide and tripeptide murein units (uncrosslinked, middle of chain) => N-Acetyl-D-glucosamine(anhydrous)N-Acetylmuramyl-tripeptide + N-Acetyl-D-glucosamine(anhydrous)N-Acetylmuramyl-tetrapeptide | periplasm | - | SEED_fig_6666666_289164_peg_2181 or SEED_fig_6666666_289164_peg_2270 or SEED_fig_6666666_289164_peg_2809 or SEED_fig_6666666_289164_peg_3974 | -